# Ribosome biogenesis in eukaryotes - Salmonella enterica subsp. enterica serovar Typhimurium T000240
KEGG pathway sem03008
Organism: Salmonella enterica subsp. enterica serovar Typhimurium T000240 (Prokaryotes > Bacteria > Enterobacteria > Salmonella)
The steps and any description are KEGG's general ones. This genome's genes are matched to them by orthology.
Class: Genetic Information Processing > Translation

Ribosomes are the cellular factories responsible for making proteins. In eukaryotes, ribosome biogenesis involves the production and correct assembly of four rRNAs and about 80 ribosomal proteins. It requires hundreds of factors not present in the mature particle. In the absence of these proteins, ribosome biogenesis is stalled and cell growth is terminated even under optimal growth conditions. The primary pre-rRNA transcript is assembled into the 90S pre-ribosome, which contains both 40S and 60S assembly factors. Within this complex, the pre-rRNA is cleaved. pre-60S ribosomes are subjected to several sequential processing steps in the nucleoplasm involving numerous assembly intermediates before it is exported to the cytoplasm and matured into the 60S ribosomal subunit. The pre-40S ribosome is matured to the small ribosomal subunit in the cytoplasm by cleavage.

Genes
rnc (STMDT12_C26010): ribonuclease III [K03685; EC 3.1.26.3]
STMDT12_C44820: oligoribonuclease [K13288; EC 3.1.-.-]
